Folate biosynthesis in Chlamydia trachomatis E/SotonE8
Subsystem of Path2Models BMID000000142472, a genome-scale metabolic model of Chlamydia trachomatis E/SotonE8. It holds 13 reactions and 6 genes.
The model assigns no subsystems; reactions are grouped by the KEGG pathway of their KEGG reaction, so a group may be only a fragment of its pathway. Arrows are two-way because the pipeline did not curate directions.

1. dihydrofolate:NAD+ oxidoreductase (MNXR14999_i), EC 1.5.1.3
   H(+) + NADH(2-) + folate <-> dihydrofolate(2-) + NAD(+)  (intracellular)
   Genes: SOTONE8_00653

2. 5,6,7,8-tetrahydrofolate:NAD+ oxidoreductase (MNXR14705_i), EC 1.5.1.3
   H(+) + NADH(2-) + dihydrofolate(2-) <-> (6S)-5,6,7,8-tetrahydrofolate + NAD(+)  (intracellular)
   Genes: SOTONE8_00653

3. 5,6,7,8-tetrahydrofolate:NAD+ oxidoreductase (MNXR14706_i), EC 1.5.1.3
   2 H(+) + 2 NADH(2-) + folate <-> (6S)-5,6,7,8-tetrahydrofolate + 2 NAD(+)  (intracellular)
   Genes: SOTONE8_00653

4. 5,6,7,8-tetrahydrofolate:NADP+ oxidoreductase (MNXR1561_i), EC 1.5.1.3
   H(+) + dihydrofolate(2-) + NADPH <-> NADP(+) + (6S)-5,6,7,8-tetrahydrofolate  (intracellular)
   Genes: SOTONE8_00653 or MetaCyc_GJU4_645_MONOMER

5. dihydrofolate:NADP+ oxidoreductase (MNXR2269_i), EC 1.5.1.3
   H(+) + NADPH + folate <-> dihydrofolate(2-) + NADP(+)  (intracellular)
   Genes: SOTONE8_00653

6. 7,8-dihydropteroate:L-glutamate ligase (ADP-forming) (MNXR32670_i), EC 6.3.2.12, 6.3.2.17
   H(+) + dihydrofolate(2-) + ADP + phosphate <-> ATP + L-glutamate + 7,8-dihydropteroate  (intracellular)

7. 2-amino-4-hydroxy-6-hydroxymethyl-7,8-dihydropteridine-diphosphate:4-aminobenzoate 2-amino-4-hydroxydihydropteridine-6-methenyltransferase (MNXR55231_i), EC 2.5.1.15
   2-Amino-4-hydroxy-6-hydroxymethyl-7,8-dihydropteridine diphosphate + 4-aminobenzoate <-> diphosphate(3-) + 7,8-dihydropteroate  (intracellular)
   Genes: SOTONE8_00654

8. 2-amino-4-hydroxy-6-hydroxymethyl-7,8-dihydropteridine:4-aminobenzoate 2-amino-4-hydroxydihydropteridine-6-methenyltransferase (MNXR1587_i), EC 2.5.1.15
   H2O + 7,8-dihydropteroate <-> 4-aminobenzoate + 2-amino-6-(hydroxymethyl)-7,8-dihydropteridin-4-ol  (intracellular)
   Genes: SOTONE8_00654

9. ATP:2-amino-4-hydroxy-6-hydroxymethyl-7,8-dihydropteridine 6'-pyrophosphotransferase (MNXR55638_i), EC 2.7.6.3
   H(+) + 2-Amino-4-hydroxy-6-hydroxymethyl-7,8-dihydropteridine diphosphate + AMP <-> ATP + 2-amino-6-(hydroxymethyl)-7,8-dihydropteridin-4-ol  (intracellular)
   Genes: SOTONE8_00654 or MetaCyc_GJU4_646_MONOMER

10. 2-amino-4-hydroxy-6-(D-erythro-1,2,3-trihydroxypropyl)-7,8-dihydropteridine glycolaldehyde-lyase (MNXR1567_i), EC 4.1.2.25
   7,8-dihydroneopterin <-> glycolaldehyde + 2-amino-6-(hydroxymethyl)-7,8-dihydropteridin-4-ol  (intracellular)
   Genes: SOTONE8_00655 or MetaCyc_GJU4_647_MONOMER

11. R04638 (MNXR1717_i), EC 3.6.1.-, 3.6.1.n4
   H2O + 7,8-dihydroneopterin 3'-triphosphate(4-) <-> H(+) + diphosphate(3-) + 7,8-dihydroneopterin 3'-phosphate(2-)  (intracellular)

12. R04621 (MNXR1716_i), EC 3.6.1.-
   phosphate + 7,8-dihydroneopterin <-> 7,8-dihydroneopterin 3'-phosphate(2-) + H2O  (intracellular)

13. 5,6,7,8-tetrahydrofolate:NADP+ oxidoreductase (MNXR14707_i), EC 1.5.1.3
   2 H(+) + 2 NADPH + folate <-> 2 NADP(+) + (6S)-5,6,7,8-tetrahydrofolate  (intracellular)
   Genes: SOTONE8_00653

Genes: SOTONE8_00653, MetaCyc_GJU4_645_MONOMER, SOTONE8_00654, MetaCyc_GJU4_646_MONOMER, SOTONE8_00655, MetaCyc_GJU4_647_MONOMER